AGORA2 Moraxella catarrhalis 46P47B1, a genome-scale metabolic model of Moraxella catarrhalis 46P47B1: subsystems with one or two reactions
Reactions are grouped by the subsystem they have in other AGORA2 strains.

Zeatin biosynthesis
1. 2-Isopentenyl-diphosphate:ATP delta2-isopentenyltransferase
   ATP + Dimethylallyl diphosphate + proton <-> Isopentenyladenosine-5-triphosphate + Diphosphate  (cytoplasm)
   Genes: E9M_RS07605 or WP_003656593.1
2. 2-Isopentenyl-diphosphate:ADP delta2-isopentenyltransferase
   ADP + Dimethylallyl diphosphate + proton <-> Isopnetenyladenosine-5-diphosphate + Diphosphate  (cytoplasm)
   Genes: E9M_RS07605 or WP_003656593.1

Xylene degradation
1. 2-Methylbenzaldehyde: NADP+ Oxidoreductase
   2-Methylbenzaldehyde + Water + Nicotinamide adenine dinucleotide phosphate <-> 2-Methylbenzoic acid + 2 proton + Nicotinamide adenine dinucleotide phosphate - reduced  (cytoplasm)
   Genes: WP_003662976.1

Carbon fixation pathways in prokaryotes
1. 3-Hydroxypropionyl-CoA hydro-lyase
   3-hydroxypropanoyl-CoA(4-) <-> Water + acryloyl-CoA(4-)  (cytoplasm)
   Genes: E9M_RS08750 or WP_003658482.1 or E9M_RS03240
2. 3-Hydroxypropionyl-CoA Synthatase
   3-hydroxypropanoyl-CoA(4-) + ADP + hydrogenphosphate <-> 3-hydroxypropionate + ATP + Coenzyme A  (cytoplasm)
   Genes: E9M_RS04280

Plant polysaccharide degradation
1. UDP-apiose:apigenin 7-O-beta-D-glucoside 2-O-beta-D-apiofuranosyltransferase
   Apigenin 7-O-beta-D-glucoside + UDP-apiose <-> Apigenin 7-O-[beta-D-apiosyl-(1->2)-beta-D-glucoside] + proton + UDP  (cytoplasm)
   Genes: E9M_RS08100

Atrazine degradation
1. biuret amidohydrolase
   Biuret + Water <-> Allophanate + Ammonium  (cytoplasm)
   Genes: WP_003657187.1 or E9M_RS06230
2. Biuret amidohydrolase
   Biuret + Water + proton <-> Carbon dioxide + Ammonium + Urea  (cytoplasm)
   Genes: WP_003657187.1 or E9M_RS06230

C5-branched dibasic acid metabolism
1. (3S)-citryl-CoA oxaloacetate-lyase (acetyl-CoA-forming)
   (3S)-Citryl-CoA <-> Acetyl-CoA + proton + Oxaloacetate  (cytoplasm)
   Genes: mltG or DQN50_RS01090 or E9M_RS05130

Steroid metabolism
1. 3alpha,7alpha,24-trihydroxy-5beta-cholestanoyl-CoA oxidoreductase (NAD)
   25(S)-trihydroxycoprostanoyl-CoA + Nicotinamide adenine dinucleotide <-> 3a,7a-Dihydroxy-5b-24-oxocholestanoyl-CoA + proton + Nicotinamide adenine dinucleotide - reduced  (cytoplasm)
   Genes: E9M_RS03240

Benzoate degradation
1. 4-carboxymuconolactone decarboxylase, EC 4.1.1.44
   2-Carboxy-2,5-dihydro-5-oxofuran-2-acetate + proton -> 5-Oxo-4,5-dihydrofuran-2-acetate + Carbon dioxide  (cytoplasm)
   Genes: E9M_RS02370 or E9M_RS06920 or WP_003663568.1

Diphthamide synthesis
1. Diphthine:ammonia ligase (ADP-forming)
   ATP + Ammonium + Peptide diphthine <-> ADP + proton + Peptide diphthamide + hydrogenphosphate  (cytoplasm)
   Genes: DQN50_RS01605

Squalene and cholesterol synthesis
1. Diphosphomevalonate Decarboxylase, Cytosol
   (R)-5-Diphosphomevalonate + ATP -> ADP + Carbon dioxide + Isopentenyl diphosphate + hydrogenphosphate  (cytoplasm)
   Genes: hemE
2. (2E,6E)-farnesyl-diphosphate diphosphate-lyase(alpha-farnesene-forming)
   Farnesyl diphosphate <-> alpha-Farnesene + Diphosphate  (cytoplasm)
   Genes: E9M_RS08530 or WP_003664680.1

tRNA Charging
1. glutamyl-tRNA reductase, EC 1.2.1.70
   L-Glutamyl-tRNA(Glu) + proton + Nicotinamide adenine dinucleotide phosphate - reduced -> L-Glutamate 1-semialdehyde + Nicotinamide adenine dinucleotide phosphate + tRNA (Glu)  (cytoplasm)
   Genes: hemA or E9M_RS06395
2. Glutamyl-tRNA synthetase, EC 6.1.1.17
   ATP + L-glutamate + tRNA (Glu) -> AMP + L-Glutamyl-tRNA(Glu) + Diphosphate  (cytoplasm)
   Genes: E9M_RS00130

Geraniol degradation
1. geranial:NAD+ oxidoreductase
   Water + Nicotinamide adenine dinucleotide + trans-Citral <-> Geranic acid + 2 proton + Nicotinamide adenine dinucleotide - reduced  (cytoplasm)
   Genes: E9M_RS08325 or asd
2. 3-hydroxy-5-methylhex-4-enoyl-CoA:NAD+ oxidoreductase
   3-Hydroxy-5-methylhex-4-enoyl-CoA + Nicotinamide adenine dinucleotide <-> 5-Methyl-3-oxo-4-hexenoyl-CoA + proton + Nicotinamide adenine dinucleotide - reduced  (cytoplasm)
   Genes: E9M_RS03240

Naphthalene degradation
1. (3E)-4-(2-hydroxyphenyl)-2-oxobut-3-enoate hydro-lyase
   Pyruvate + Salicylaldehyde <-> Water + trans-O-Hydroxybenzylidenepyruvate  (cytoplasm)
   Genes: E9M_RS07230
2. Spore photoproduct lyase (EC 4.1.99.-)
   2-Methylnaphthalene + Fumarate -> Naphthyl-2-methyl-succinic acid  (cytoplasm)
   Genes: WP_003664080.1

Biosynthesis of siderophore group nonribosomal peptides
1. isochorismatase, EC 3.3.2.1
   Water + Isochorismate -> 2,3-Dihydro-2,3-dihydroxybenzoate + Pyruvate  (cytoplasm)
   Genes: WP_003663832.1

Ascorbate and aldarate metabolism
1. L-Gulono-1,4-lactone lactonohydrolase
   L-gulono-1,4-lactone + Water <-> L-gulonate + proton  (cytoplasm)
   Genes: WP_003657021.1

Histone phosphorylation
1. [Protein]-L-serine epimerase
   Protein serine <-> [Protein]-D-serine  (cytoplasm)
   Genes: E9M_RS06380 or WP_003664050.1
2. ATP:protein-L-histidine N(pi)-phosphotransferase
   ATP + Protein histidine -> ADP + proton + Protein N-pros-phosphohistidine  (cytoplasm)
   Genes: E9M_RS04300 or WP_003657742.1

Nicotine degradation
1. Methylitaconate delta2-delta3-isomerase
   Methylitaconate <-> 2,3-Dimethylmaleate  (cytoplasm)
   Genes: DQN50_RS02325

Limonene and pinene degradation
1. cis-2-Methyl-5-isopropylhexa-2,5-dienal dehydrogenase
   cis-2-Methyl-5-isopropylhexa-2,5-dienal + Water + Nicotinamide adenine dinucleotide <-> cis-2-Methyl-5-isopropylhexa-2,5-dienoic acid + 2 proton + Nicotinamide adenine dinucleotide - reduced  (cytoplasm)
   Genes: asd or E9M_RS08325
2. trans-2-Methyl-5-isopropylhexa-2,5-dienal dehydrogenase
   Water + Nicotinamide adenine dinucleotide + trans-2-Methyl-5-isopropylhexa-2,5-dienal <-> 2 proton + Nicotinamide adenine dinucleotide - reduced + trans-2-Methyl-5-isopropylhexa-2,5-dienoic acid  (cytoplasm)
   Genes: E9M_RS08325 or asd

Nitrogen metabolism
1. Cytochrome cd1 nitrite reductase (EC:1.7.2.1)
   Ferricytochrome c + Water + Nitric oxide <-> Ferrocytochrome C + 2 proton + Nitrite  (cytoplasm)
   Genes: 857578.3.738_43.peg
2. Reduced azurin oxygen oxidoreductase
   Water + Nitric oxide + Oxidized azurin <-> 2 proton + Nitrite + Reduced azurin  (cytoplasm)
   Genes: E9M_RS03445

Primary amine metabolism
1. Octopamine hydro-lyase (deaminating)
   p-Hydroxyphenylethanolamine <-> (4-hydroxyphenyl)acetaldehyde + Ammonium  (cytoplasm)
   Genes: DQN50_RS03165

D-Arginine and D-ornithine metabolism
1. Ornithine racemase
   Ornithine <-> D-ornithinium(1+)  (cytoplasm)
   Genes: E9M_RS03240

Cyanoamino acid metabolism
1. (Z)-phenylacetaldehyde-oxime hydro-lyase
   (Z)-Phenylacetaldehyde oxime <-> Benzyl cyanide + Water  (cytoplasm)
   Genes: WP_036331713.1 or E9M_RS04015

Oxidative phosphorylation
1. Inorganic Diphosphatase, EC 3.6.1.1
   Water + Diphosphate -> proton + 2 hydrogenphosphate  (cytoplasm)
   Genes: E9M_RS08525 or DQN50_RS05520

Bile acid synthesis
1. Palmitoyl Coenzyme A Hydrolase
   choloyl-CoA(4-) + Water -> Cholate + Coenzyme A + proton  (cytoplasm)
   Genes: E9M_RS04280
2. Alcohol Dehydrogenase Bile Acid Biosynthesis
   Nicotinamide adenine dinucleotide + 5beta-cholestane-3alpha,7alpha,26-triol <-> proton + Nicotinamide adenine dinucleotide - reduced + 3alpha,7alpha-dihydroxy-5beta-cholestan-26-al  (cytoplasm)
   Genes: WP_003663248.1 or E9M_RS02040

Isoquinoline alkaloid biosynthesis
1. (R)-reticuline:NADP+ oxidoreductase
   1,2-Dehydroreticulinium + Nicotinamide adenine dinucleotide phosphate - reduced <-> Nicotinamide adenine dinucleotide phosphate + (R)-Reticuline  (cytoplasm)
   Genes: DQN50_RS06975
2. S-Adenosyl-L-methionine:unsaturated-phospholipid methyltransferase
   S-Adenosyl-L-methionine + Phospholipid olefinic fatty acid <-> S-Adenosyl-L-homocysteine + proton + Phospholipid methylene fatty acid  (cytoplasm)
   Genes: E9M_RS00560

Selenoamino acid metabolism
1. Se-Adenosylselenohomocysteine Hydrolase, EC 3.3.1.1
   Water + Se-Adenosylselenohomocysteine -> Adenosine + Selenohomocysteine  (cytoplasm)
   Genes: WP_003663832.1
2. selenocysteine synthase, EC 2.9.1.1
   Selenophosphate + L-Seryl-tRNA(Sec) -> proton + hydrogenphosphate + L-Selenocysteinyl-tRNA(Sec)  (cytoplasm)
   Genes: WP_003662991.1

Taurine and hypotaurine metabolism
1. Hypotaurine:NAD+ Oxidoreductase
   Water + Hypotaurine + Nicotinamide adenine dinucleotide <-> proton + Nicotinamide adenine dinucleotide - reduced + Taurine  (cytoplasm)
   Genes: WP_003663187.1